glycogen degradation I in an organism or community that the file does not name
Subsystem of output_orthofinder_from_IAI1 (PaulineGHG/aucomana), a genome-scale metabolic model of an organism or community that the file does not name. It holds 5 reactions and 7 genes.

1. maltodextrin phosphorylase
   a glycogen + phosphate => an α-limit dextrin + α-D-glucopyranose 1-phosphate  (cytosol)
   Genes: (CP000802_1_3630) or (CP000802_1_3617)

2. phosphoglucomutase
   α-D-glucopyranose 1-phosphate <=> D-glucopyranose 6-phosphate  (cytosol)
   Genes: CP000802_1_0733

3. 4-alpha-glucanotransferase (amylomaltase)
   maltotetraose + D-glucopyranose <=> maltotriose + maltose  (cytosol)
   Genes: CP000802_1_3616

4. putative alpha-glucosidase
   maltotriose + H2O => maltose + D-glucopyranose  (cytosol)
   Genes: (CP000802_1_0472) or (CP000802_1_3868)

5. glucokinase
   D-glucopyranose + ATP => D-glucopyranose 6-phosphate + ADP + H+  (cytosol)
   Genes: CP000802_1_2514